Glycine, serine and threonine metabolism in Treponema pallidum subsp. pallidum SS14
Subsystem of 455434.6 (emmamglass/PATHGENN), a genome-scale metabolic model of Treponema pallidum subsp. pallidum SS14. It holds 4 reactions and 5 genes.
The model file names no subsystems; reactions are grouped by the subsystem or pathway that their identifiers have in BiGG, VMH, KEGG or MetaCyc, so a group may be only a fragment of its pathway.
Identifiers like cter:A606_03785 are KEGG genes, often of other species, which seem to stand in for this genome's matching genes.

1. Creatine amidinohydrolase (rxn01142_c), EC 3.5.3.3
   Creatine + H2O → Urea + Sarcosine  (cytosol)
   Genes: cter:A606_03785

2. Aspartate-Semialdehyde Dehydrogenase (rxn33374_c), EC 1.2.1.11
   4-Phospho-L-aspartate + NADPH + H+ ⇌ L-Aspartate4-semialdehyde + NADP + Phosphate  (cytosol)
   Genes: kci:CKCE_0405

3. L-O-Phosphoserine phosphohydrolase (rxn30983_c), EC 3.1.3.3
   phosphoserine + H2O → Phosphate + L-Serine  (cytosol)
   Genes: kst:KSMBR1_4022

4. 5,10-Methylenetetrahydrofolate:glycine hydroxymethyltransferase (rxn38130_c), EC 2.1.2.1
   L-Serine + Tetrahydrofolate ⇌ Glycine + H2O + 5-10-Methylenetetrahydrofolate  (cytosol)
   Genes: tpw:TPANIC_0329 or fnc:HMPREF0946_01282